Streptomycin biosynthesis - Pseudoalteromonas sp. CuT4-3
KEGG pathway pscu00521
Organism: Pseudoalteromonas sp. CuT4-3 (Prokaryotes > Bacteria > other Gammaproteobacteria > Pseudoalteromonas)
Genes are placed on KEGG's reference pathway by orthology. The organism may not use every step.
Only part of this genome's gene assignments is listed here.
Class: Metabolism > Biosynthesis of other secondary metabolites

Reactions
- D-Glucose 1-phosphate <=> D-Glucose 6-phosphate (R08639, EC 5.4.2.2). Catalysed by phosphoglucomutase: pgm (VOI46_08385).
